39950.6 (emmamglass/ProbioticsAndWomensHealth): Pyrimidine metabolism
Organism: Dialister pneumosintes
48 reactions and 39 genes.
The model file names no subsystems; reactions are grouped by the subsystem or pathway that their identifiers have in BiGG, VMH, KEGG or MetaCyc, so a group may be only a fragment of its pathway.
The model names genes by KEGG entries, such as loki:Lokiarch_40350. These are probably homologs, not this organism's own genes.

1. 5-Methylcytosine aminohydrolase (rxn01025_c), EC 3.5.4.1
   5-Methylcytosine + H2O + H+ <=> Thymine + NH3  (cytosol)
   Genes: loki:Lokiarch_40350

2. CARBPSYN-RXN (rxn38060_c), EC 6.3.5.5
   H2CO3 + H2O + 2 ATP + L-Glutamine => 2 ADP + Phosphate + L-Glutamate + 2 H+ + Carbamoylphosphate  (cytosol)
   Genes: dpn:BCB69_01875 or haxi:HAALTHF_04080n or dpn:BCB69_01880

3. ASPCARBTRANS-RXN (rxn35448_c), EC 2.1.3.2
   L-Aspartate + Carbamoylphosphate => Phosphate + H+ + N-Carbamoyl-L-aspartate  (cytosol)
   Genes: dpn:BCB69_01865

4. Dihydroorotase (rxn35449_c), EC 3.5.2.3
   H+ + N-Carbamoyl-L-aspartate <=> H2O + S-Dihydroorotate  (cytosol)
   Genes: dpn:BCB69_01870

5. (S)-Dihydroorotate:Nad+ Oxidoreductase (rxn01361_c), EC 1.3.1.14, 1.3.3.2
   NAD + S-Dihydroorotate <=> Orotate + NADH + H+  (cytosol)
   Genes: abi:Aboo_0832 or dpn:BCB69_01890

6. OPRT (rxn38243_c), EC 2.4.2.10
   Orotidylic acid + PPi + H+ <=> PRPP + Orotate  (cytosol)
   Genes: dpn:BCB69_02075

7. UMP diphosphorylase (rxn29942_c), EC 2.4.2.9
   Uracil + PRPP => PPi + H+ + UMP  (cytosol)
   Genes: dpn:BCB69_05160

8. Rxnqt-4150 (rxn31059_c), EC 3.1.3.5
   UMP + H2O => Uridine + Phosphate  (cytosol)
   Genes: lys:LBYS11_07040 or lsp:Bsph_1990 or lyg:C1N55_10655 or dpn:BCB69_04400

9. Cytidine Deaminase (rxn33463_c), EC 3.5.4.5
   H2O + H+ + Cytidine <=> NH3 + Uridine  (cytosol)
   Genes: dau:Daud_2046

10. Uridine:Phosphate Alpha-D-Ribosyltransferase (rxn01366_c), EC 2.4.2.2, 2.4.2.3
   Phosphate + Uridine <=> Uracil + Ribose 1-phosphate  (cytosol)
   Genes: dpn:BCB69_05520

11. deoxyuridine:orthophosphate 2-deoxy-D-ribosyltransferase (rxn01799_c), EC 2.4.2.1, 2.4.2.23, 2.4.2.3
   Phosphate + Deoxyuridine <=> deoxyribose-1-phosphate + Uracil  (cytosol)
   Genes: dpn:BCB69_05520

12. Ump Kinase (rxn32095_c), EC 2.7.4.14, 2.7.4.22, 2.7.4.4
   ATP + H+ + UMP <=> ADP + UDP  (cytosol)
   Genes: dpn:BCB69_01640 or emt:CPZ25_005995 or dpn:BCB69_03570

13. 5'-Nucleotidase (Dcmp) (rxn29952_c), EC 3.1.3.-, 3.1.3.5
   dCMP + H2O => Deoxycytidine + Phosphate  (cytosol)
   Genes: lys:LBYS11_07040 or dpn:BCB69_05180 or lsp:Bsph_1990 or lyg:C1N55_10655 or dpn:BCB69_04400

14. Deoxycytidine aminohydrolase (rxn01800_c), EC 3.5.4.14, 3.5.4.5
   H2O + H+ + Deoxycytidine <=> NH3 + Deoxyuridine  (cytosol)
   Genes: dau:Daud_2046

15. Cytidine-5'-Monophosphate Phosphohydrolase (rxn32982_c), EC 3.1.3.5, 3.1.3.91
   CMP + H2O => Cytidine + Phosphate  (cytosol)
   Genes: lys:LBYS11_07040 or lsp:Bsph_1990 or lyg:C1N55_10655 or dpn:BCB69_04400

16. Cytidine ribohydrolase (rxn01541_c), EC 3.2.2.3, 3.2.2.8
   H2O + Cytidine <=> D-Ribose + Cytosine  (cytosol)

17. Cytosine aminohydrolase (rxn00717_c), EC 3.5.4.1
   Cytosine + H2O + H+ => Uracil + NH3  (cytosol)
   Genes: loki:Lokiarch_40350

18. Cytidine-5'-Monophosphate Phosphoribohydrolase (rxn15049_c), EC 3.2.2.10
   H2O + CMP <=> Cytosine + alpha-D-Ribose 5-phosphate  (cytosol)
   Genes: pds:CAY62_11200

19. ODCase (rxn38244_c), EC 4.1.1.23
   H+ + Orotidylic acid => CO2 + UMP  (cytosol)
   Genes: dpn:BCB69_02070

20. Cytidylate Kinase (rxn27766_c), EC 2.7.4.14, 2.7.4.25
   ATP + CMP + H+ <=> CDP + ADP  (cytosol)
   Genes: dpn:BCB69_01640 or emt:CPZ25_005995

21. 2'-Deoxycytidine diphosphate:oxidized-thioredoxin 2'-oxidoreductase (rxn30430_c), EC 1.17.4.1
   CDP + trdrd <=> H2O + dCDP + trdox  (cytosol)
   Genes: amt:Amet_4520

22. Cytidylate Kinase (rxn28376_c), EC 2.7.4.14, 2.7.4.25
   ATP + H+ + dCMP <=> dCDP + ADP  (cytosol)
   Genes: dpn:BCB69_01640 or emt:CPZ25_005995

23. Dcdp Phosphotransferase (rxn32308_c), EC 2.7.4.6
   ATP + dCDP <=> dCTP + ADP  (cytosol)
   Genes: dpn:BCB69_02670

24. Dctp Deaminase (rxn32567_c), EC 3.5.4.13
   H2O + H+ + dCTP <=> NH3 + dUTP  (cytosol)
   Genes: dpn:BCB69_01100

25. Dutp Pyrophosphatase (rxn32257_c), EC 3.6.1.19, 3.6.1.23
   dUTP + H2O => dUMP + PPi + 2 H+  (cytosol)
   Genes: dpn:BCB69_03680 or pbq:C3V37_07720 or dpn:BCB69_04325

26. 5'-Nucleotidase (Dump) (rxn29956_c), EC 3.1.3.5
   H2O + dUMP => Deoxyuridine + Phosphate  (cytosol)
   Genes: lys:LBYS11_07040 or dpn:BCB69_05180 or lsp:Bsph_1990 or lyg:C1N55_10655 or dpn:BCB69_04400

27. 5,10-Methylenetetrahydrofolate:dUMP C-methyltransferase (rxn32556_c), EC 2.1.1.45
   5-10-Methylenetetrahydrofolate + dUMP => dTMP + Dihydrofolate  (cytosol)
   Genes: dpn:BCB69_04875

28. 5'-nucleotidase (dTMP) (rxn29955_c), EC 3.1.3.35, 3.1.3.5
   dTMP + H2O => Thymidine + Phosphate  (cytosol)
   Genes: lys:LBYS11_07040 or dpn:BCB69_05180 or lsp:Bsph_1990 or lyg:C1N55_10655 or dpn:BCB69_04400

29. Thymidylate Kinase (rxn33672_c), EC 2.7.4.12, 2.7.4.13, 2.7.4.9
   ATP + H+ + dTMP <=> ADP + dTDP  (cytosol)
   Genes: dpn:BCB69_02270

30. Dtdp Phosphotransferase (rxn32898_c), EC 2.7.4.6
   dTDP + ATP <=> TTP + ADP  (cytosol)
   Genes: dpn:BCB69_02670

31. ATP:dUMP phosphotransferase (rxn30447_c), EC 2.7.4.4, 2.7.4.9
   ATP + H+ + dUMP <=> ADP + dUDP  (cytosol)
   Genes: dpn:BCB69_02270

32. 2'-Deoxyuridine 5'-diphosphate:oxidized-thioredoxin (rxn30431_c), EC 1.17.4.1
   UDP + trdrd <=> dUDP + H2O + trdox  (cytosol)
   Genes: amt:Amet_4520

33. Dudp Phosphotransferase (rxn33340_c), EC 2.7.4.6
   ATP + dUDP <=> ADP + dUTP  (cytosol)
   Genes: dpn:BCB69_02670

34. Thioredoxin Reductase (Nadph) (rxn32758_c), EC 1.6.4.5, 1.8.1.9
   trdox + NADPH + H+ <=> trdrd + NADP  (cytosol)
   Genes: git:C6V83_10585 or dpn:BCB69_00450 or anr:Ana3638_03785 or bprs:CK3_07190

35. ATP:CDP phosphotransferase (rxn32981_c), EC 2.7.4.6
   ATP + CDP <=> ADP + CTP  (cytosol)
   Genes: dpn:BCB69_02670

36. Ctp Diphosphohydrolase (Diphosphate-Forming) (rxn00367_c), EC 3.6.1.-, 3.6.1.65, 3.6.1.8
   CTP + H2O => PPi + CMP + 2 H+  (cytosol)
   Genes: vsp:VS_2610

37. CTP aminohydrolase (rxn00407_c), EC 3.5.4.13
   H2O + CTP + H+ <=> NH3 + UTP  (cytosol)
   Genes: dpn:BCB69_01100

38. CTP synthase (rxn33242_c), EC 6.3.4.2
   L-Glutamine + UTP + H2O + ATP => L-Glutamate + CTP + ADP + Phosphate + 2 H+  (cytosol)
   Genes: dpn:BCB69_05585 or hhm:BN341_18130

39. Utp:Ammonia Ligase (Adp-Forming) (rxn32058_c), EC 6.3.4.2
   ATP + NH3 + UTP => ADP + Phosphate + CTP + 2 H+  (cytosol)
   Genes: dpn:BCB69_05585 or hhm:BN341_18130

40. Uridine triphosphate pyrophosphohydrolase (rxn00463_c), EC 3.6.1.19, 3.6.1.8
   H2O + UTP => PPi + 2 H+ + UMP  (cytosol)
   Genes: vsp:VS_2610

41. ATP:UDP phosphotransferase (rxn33550_c), EC 2.7.4.6
   ATP + UDP <=> ADP + UTP  (cytosol)
   Genes: dpn:BCB69_02670

42. Udpglucose Pyrophosphohydrolase (rxn29978_c), EC 3.6.1.45, 3.6.1.8, 3.6.1.9
   H2O + UDP-glucose => 2 H+ + Glucose-1-phosphate + UMP  (cytosol)
   Genes: vsp:VS_2610

43. 2',3'-Cyclic UMP 3'-nucleotidohydrolase (rxn19341_c), EC 3.1.4.16
   2',3'-Cyclic UMP + H2O <=> 3'-UMP + H+  (cytosol)
   Genes: hhd:HBHAL_2993

44. 3'-nucleotidase (3'-UMP) (rxn17767_c), EC 3.1.3.6
   H2O + 3'-UMP => Phosphate + Uridine  (cytosol)
   Genes: hhd:HBHAL_2993

45. 2',3'-Cyclic CMP 3'-nucleotidohydrolase (rxn19340_c), EC 3.1.4.16
   2',3'-Cyclic CMP + H2O <=> 3'-CMP + H+  (cytosol)
   Genes: hhd:HBHAL_2993

46. 3'-nucleotidase (3'-cMP) (rxn17766_c), EC 3.1.3.6
   H2O + 3'-CMP => Phosphate + Cytidine  (cytosol)
   Genes: hhd:HBHAL_2993

47. 3-Hydroxypropionate:Nadp+ Oxidoreductase (rxn16149_c), EC 1.1.1.-, 1.1.1.298
   Hydracrylic acid + NADP <=> 3-Oxopropanoate + NADPH + H+  (cytosol)
   Genes: std:SPPN_09720

48. Atp:2'-Deoxy-5-Hydroxymethylcytidine-5'-Diphosphate Phosphotransferase (rxn00107_c), EC 2.7.4.6
   2'-Deoxy-5-hydroxymethylcytidine-5'-diphosphate + ATP <=> 2'-Deoxy-5-hydroxymethylcytidine-5'-triphosphate + ADP  (cytosol)
   Genes: dpn:BCB69_02670